One subsystem of 1006543.3 (emmamglass/PATHGENN), a genome-scale metabolic model of Staphylococcus aureus subsp. aureus T0131: 13 reactions and 21 genes.
The model file names no subsystems; reactions are grouped by the subsystem or pathway that their identifiers have in BiGG, VMH, KEGG or MetaCyc, so a group may be only a fragment of its pathway.
Gene identifiers with a prefix, such as baco:OXB_0094, appear to be sequence matches in KEGG and can belong to other species.

1. 4-epimerase, EC 5.1.3.2
   UDP-glucose <-> UDP-galactose  (cytosol)
   Genes: baco:OXB_0094 or sar:SAR0130 or dtm:BJL86_2650 or sar:SAR0164 or puv:PUV_23990 or nid:NPIRD3C_0021

2. Protein-N(pai)-phosphohistidine:sugar N(pai)-phosphotransferase, EC 2.7.1.69
   Dulcose + Protein N-pros-phosphohistidine <-> Galactitol 1-phosphate + Protein histidine  (cytosol)
   Genes: sar:SAR0242 or sar:SAR0240 or sau:SA0237

3. Protein-N(pai)-phosphohistidine:sugar N(pai)-phosphotransferase, EC 2.7.1.69
   beta-Lactose + Protein N-pros-phosphohistidine <-> Lactose-6-phosphate + Protein histidine  (cytosol)
   Genes: scv:A4G25_04595 or sau:SA1993 or sac:SACOL2181

4. Lactose 6-phosphate 6-phosphogalactohydrolase, EC 3.2.1.85
   Lactose-6-phosphate + H2O <-> 6-Phospho-D-galactose + beta-D-Glucose  (cytosol)
   Genes: sax:USA300HOU_2182

5. D-Galactose 6-phosphate ketol-isomerase, EC 5.3.1.26
   6-Phospho-D-galactose <-> D-Tagatose 6-phosphate  (cytosol)
   Genes: sau:SA1997 or sam:MW2120

6. CTP:D-Tagatose 6-phosphate 1-phosphotransferase, EC 2.7.1.11
   CTP + D-Tagatose 6-phosphate <-> CDP + D-Tagatose 1,6-biphosphate + H+  (cytosol)
   Genes: sah:SaurJH1_1789

7. ITP:D-Tagatose 6-phosphate 1-phosphotransferase, EC 2.7.1.11
   ITP + D-Tagatose 6-phosphate <-> IDP + H+ + D-Tagatose 1,6-biphosphate  (cytosol)
   Genes: sah:SaurJH1_1789

8. UTP:D-Tagatose 6-phosphate 1-phosphotransferase, EC 2.7.1.11
   UTP + D-Tagatose 6-phosphate <-> UDP + H+ + D-Tagatose 1,6-biphosphate  (cytosol)
   Genes: sah:SaurJH1_1789

9. ATP:D-tagatose-6-phosphate 1-phosphotransferase, EC 2.7.1.11, 2.7.1.144, 2.7.1.56
   ATP + D-Tagatose 6-phosphate <-> ADP + H+ + D-Tagatose 1,6-biphosphate  (cytosol)
   Genes: sah:SaurJH1_1789 or sam:MW2119

10. D-Tagatose 1,6-Bisphosphate D-Glyceraldehyde-3-Phosphate-Lyase (Glycerone-Phosphate-Forming), EC 4.1.2.40
   D-Tagatose 1,6-biphosphate <-> Glycerone-phosphate + Glyceraldehyde3-phosphate  (cytosol)
   Genes: sau:SA1994

11. Stachyose Fructohydrolase, EC 3.2.1.26
   Stachyose + H2O <-> Manninotriose + D-Fructose  (cytosol)
   Genes: suk:SAA6008_02079

12. Sucrose Alpha-Glucohydrolase, EC 3.2.1.10, 3.2.1.20, 3.2.1.26
   H2O + Sucrose <-> D-Fructose + ALPHA-D-GLUCOSE  (cytosol)
   Genes: suk:SAA6008_02079 or sac:SACOL1551 or dco:SAMEA4475696_1400

13. Raffinose Fructohydrolase, EC 3.2.1.26
   Melitose + H2O <-> Melibiose + D-Fructose  (cytosol)
   Genes: suk:SAA6008_02079

Subsystem: Galactose metabolism